# Nucleotide metabolism - Borreliella burgdorferi JD1
KEGG pathway bbj01232
Organism: Borreliella burgdorferi JD1 (Prokaryotes > Bacteria > Spirochaetota > Borreliella)
Projected from a reference pathway through KEGG orthologs, so not all of it need apply to this organism.
Only part of this genome's gene assignments is listed here.
Class: Pathway map

Pyrimidine ribonucleotide biosynthesis, UMP => UDP/UTP,CDP/CTP (module M00052, partly present)
Step 1: UMP <=> UDP. ATP + UMP <=> ADP + UDP (R00158, EC 2.7.4.22). Catalysed by uridylate kinase: pyrH (BbuJD1_0571).
Step 2: UDP <=> UTP. Reaction R00156.
Step 3: UTP => CTP. ATP + UTP + Ammonia <=> ADP + Orthophosphate + CTP (R00571, EC 6.3.4.2). Catalysed by CTP synthase: pyrG (BbuJD1_0575). Alternatively: ATP + UTP + L-Glutamine + H2O <=> ADP + Orthophosphate + CTP + L-Glutamate (R00573, EC 6.3.4.2). Catalysed by CTP synthase: pyrG.
Step 4: CTP <=> CDP. Reaction R00570.

Further reactions
  dUMP => dTMP. 5,10-Methylenetetrahydrofolate + dUMP + NADPH + H+ <=> Tetrahydrofolate + dTMP + NADP+ (R06613, EC 2.1.1.148). Catalysed by thymidylate synthase (FAD): thyX (BbuJD1_A76).
  dTMP => dTDP. ATP + dTMP <=> ADP + dTDP (R02094, EC 2.7.4.9). Catalysed by dTMP kinase: tmk (BbuJD1_0793).
  Adenosine => Inosine. Adenosine + H2O <=> Inosine + Ammonia (R01560, EC 3.5.4.4). Catalysed by purine-nucleoside/S-methyl-5'-thioadenosine phosphorylase / adenosine deaminase: BbuJD1_0467.
  Inosine <=> Hypoxanthine. Inosine + Orthophosphate <=> Hypoxanthine + alpha-D-Ribose 1-phosphate (R01863, EC 2.4.2.1). Catalysed by purine-nucleoside/S-methyl-5'-thioadenosine phosphorylase / adenosine deaminase: BbuJD1_0467.
  Xanthosine 5'-phosphate => GMP. ATP + Xanthosine 5'-phosphate + Ammonia <=> AMP + Diphosphate + GMP (R01230, EC 6.3.5.2). Catalysed by GMP synthase (glutamine-hydrolysing): BbuJD1_B18.
  Xanthosine 5'-phosphate => GMP. ATP + Xanthosine 5'-phosphate + L-Glutamine + H2O <=> AMP + Diphosphate + GMP + L-Glutamate (R01231, EC 6.3.5.2). Catalysed by GMP synthase (glutamine-hydrolysing): BbuJD1_B18.
  Guanosine <=> Guanine. Guanosine + Orthophosphate <=> Guanine + alpha-D-Ribose 1-phosphate (R02147, EC 2.4.2.1). Catalysed by purine-nucleoside/S-methyl-5'-thioadenosine phosphorylase / adenosine deaminase: BbuJD1_0467.
  Adenine <=> AMP. AMP + Diphosphate <=> Adenine + 5-Phospho-alpha-D-ribose 1-diphosphate (R00190, EC 2.4.2.7). Catalysed by adenine phosphoribosyltransferase: apt (BbuJD1_0777).
  Adenine => Hypoxanthine. Adenine + H2O <=> Hypoxanthine + Ammonia (R01244, EC 3.5.4.2). Catalysed by adenine deaminase: ade (BbuJD1_K15).
  Uridine => UMP. ATP + Uridine <=> ADP + UMP (R00964, EC 2.7.1.48). Catalysed by uridine kinase: udk (BbuJD1_0015).
  Uridine => UMP. GTP + Uridine <=> GDP + UMP (R00968, EC 2.7.1.48). Catalysed by uridine kinase: udk.
  Cytidine => CMP. ATP + Cytidine <=> ADP + CMP (R00513, EC 2.7.1.48). Catalysed by uridine kinase: udk.
  Cytidine => CMP. GTP + Cytidine <=> GDP + CMP (R00517, EC 2.7.1.48). Catalysed by uridine kinase: udk.
  Cytidine => Uridine. Cytidine + H2O <=> Uridine + Ammonia (R01878, EC 3.5.4.5). Catalysed by cytidine deaminase: cdd (BbuJD1_0618).
  dUMP => dUDP. ATP + dUMP <=> ADP + dUDP (R02098, EC 2.7.4.9). Catalysed by dTMP kinase: tmk.
  Deoxyuridine => dUMP. ATP + Deoxyuridine <=> ADP + dUMP (R02099, EC 2.7.1.21). Catalysed by thymidine kinase: BbuJD1_0791.
  Deoxycytidine => Deoxyuridine. Deoxycytidine + H2O <=> Deoxyuridine + Ammonia (R02485, EC 3.5.4.5). Catalysed by cytidine deaminase: cdd.
  Thymidine => dTMP. ATP + Thymidine <=> ADP + dTMP (R01567, EC 2.7.1.21). Catalysed by thymidine kinase: BbuJD1_0791.
  Adenosine <=> Adenine. Adenosine + Orthophosphate <=> Adenine + alpha-D-Ribose 1-phosphate (R01561, EC 2.4.2.1). Catalysed by purine-nucleoside/S-methyl-5'-thioadenosine phosphorylase / adenosine deaminase: BbuJD1_0467.
  XTP => Xanthosine 5'-phosphate. XTP + H2O <=> Xanthosine 5'-phosphate + Diphosphate (R02720, EC 3.6.1.66). Catalysed by XTP/dITP diphosphohydrolase: rdgB (BbuJD1_0247).
  dITP => 2'-Deoxyinosine 5'-phosphate. dITP + H2O <=> 2'-Deoxyinosine 5'-phosphate + Diphosphate (R03531, EC 3.6.1.66). Catalysed by XTP/dITP diphosphohydrolase: rdgB.
